One subsystem of C_symbiosum (DriesClose/Validation-PaRMMoSaHN), a genome-scale metabolic model of an organism or community that the file does not name: 28 reactions and 6 genes.

- 2-Oxoglutarate + L-Tryptophan ⇌ L-Glutamate + Indolepyruvate in the cytosol. L-Tryptophan:2-oxoglutarate aminotransferase (EC 2.6.1.1, 2.6.1.57, 2.6.1.27), encoded by NOEMGP_12130 or NOEMGP_17970 or NOEMGP_22015. KEGG R00684; MetaNetX MNXR104947.
- 2-Oxoglutarate + L-Phenylalanine ⇌ L-Glutamate + Phenylpyruvate in the cytosol. L-Phenylalanine:2-oxoglutarate aminotransferase (EC 2.6.1.1, 2.6.1.57, 2.6.1.27), encoded by NOEMGP_12130 or NOEMGP_17970 or NOEMGP_18415 or NOEMGP_22015. MetaNetX MNXR102631.
- 2-Oxoglutarate + 5-Hydroxy-L-tryptophan ⇌ L-Glutamate + 5-Hydroxyindolepyruvate in the cytosol. 5-Hydroxy-L-tryptophan:2-oxoglutarate aminotransferase (EC 2.6.1.1, 2.6.1.57, 2.6.1.27), encoded by NOEMGP_12130 or NOEMGP_17970 or NOEMGP_22015. MetaNetX MNXR107675.
- NAD + PLCT ⇌ H+ + NADH + Phenylpyruvate in the cytosol. Phenyllactate:NAD+ oxidoreductase (EC 1.1.1.110, 1.1.1.222), encoded by NOEMGP_16930. MetaNetX MNXR106955.
- NADP + PLCT ⇌ H+ + NADPH + Phenylpyruvate in the cytosol. Phenyllactate:NADP+ oxidoreductase (EC 1.1.1.110, 1.1.1.222), encoded by NOEMGP_16930. MetaNetX MNXR106956.
- NAD + Indolelactate ⇌ H+ + NADH + Indolepyruvate in the cytosol. Indolelactate:NAD+ oxidoreductase (EC 1.1.1.110, 1.1.1.222), encoded by NOEMGP_16930. KEGG R01971; MetaNetX MNXR107253.
- H2O + O2 + Tryptamine → H2O2 + NH3 + Indoleacetaldehyde in the cytosol. Tryptamine:oxygen oxidoreductase(deaminating)(flavin-containing) (EC 1.4.3.4, 1.4.3.9), encoded by NOEMGP_16525. KEGG R02173; MetaNetX MNXR104952.
- H2O + O2 + Tyramine → H2O2 + NH3 + 4-Hydroxyphenylacetaldehyde in the cytosol. Tyramine:oxygen oxidoreductase(deaminating)(flavin-containing) (EC 1.4.3.4, 1.4.3.9), encoded by NOEMGP_16525. KEGG R02382; MetaNetX MNXR104996.
- H2O + O2 + Aminoacetone → H2O2 + NH3 + 2-Oxopropanal in the cytosol. Aminoacetone:oxygen oxidoreductase(deaminating)(flavin-containing) (EC 1.4.3.4, 1.4.3.9), encoded by NOEMGP_16525. KEGG R02529; MetaNetX MNXR95149.
- H2O + O2 + Arterenol → H2O2 + NH3 + 3,4-Dihydroxymandelaldehyde in the cytosol. 4-[(1R)-2-Amino-1-hydroxyethyl]-1,2-benzenediol:oxygen oxidoreductase(deaminating)(flavin-containing) (EC 1.4.3.4, 1.4.3.9), encoded by NOEMGP_16525. KEGG R02532; MetaNetX MNXR94988.
- H2O + O2 + Phenethylamine → H2O2 + NH3 + alpha-Tolualdehyde in the cytosol. Phenethylamine:oxygen oxidoreductase (deaminating) (EC 1.4.3.4, 1.4.3.9), encoded by NOEMGP_16525. KEGG R02613; MetaNetX MNXR102461.
- H2O + O2 + Serotonin → H2O2 + NH3 + 5-Hydroxyindoleacetaldehyde in the cytosol. 5-Hydroxytryptamine:oxygen oxidoreductase(deaminating)(flavin-containing) (EC 1.4.3.4, 1.4.3.9), encoded by NOEMGP_16525. KEGG R02908; MetaNetX MNXR95082.
- H2O + O2 + L-Adrenaline → H2O2 + Methanamine + 3,4-Dihydroxymandelaldehyde in the cytosol. 4-[(1R)-1-Hydroxy-2-(methylamino)ethyl]-1,2-benzenediol:oxygen oxidoreductase(deaminating)(flavin-containing) (EC 1.4.3.4, 1.4.3.9), encoded by NOEMGP_16525. KEGG R02919; MetaNetX MNXR107825.
- NAD + HPL ⇌ H+ + NADH + p-hydroxyphenylpyruvate in the cytosol. 4-hydroxyphenyllactate:NAD+ oxidoreductase (EC 1.1.1.110, 1.1.1.222), encoded by NOEMGP_16930. KEGG R03336; MetaNetX MNXR94842.
- NAD + (R)-3-(4-Hydroxyphenyl)lactate ⇌ H+ + NADH + p-hydroxyphenylpyruvate in the cytosol. (R)-3-(4-hydroxyphenyl)lactate:NAD+ 2-oxidoreductase (EC 1.1.1.110, 1.1.1.222), encoded by NOEMGP_16930. KEGG R03337; MetaNetX MNXR108103.
- NADP + HPL ⇌ H+ + NADPH + p-hydroxyphenylpyruvate in the cytosol. 4-Hydroxyphenyllactate:NADP+ oxidoreductase (EC 1.1.1.110, 1.1.1.222), encoded by NOEMGP_16930. KEGG R03338; MetaNetX MNXR108104.
- NADP + (R)-3-(4-Hydroxyphenyl)lactate ⇌ H+ + NADPH + p-hydroxyphenylpyruvate in the cytosol. (R)-3-(4-hydroxyphenyl)lactate:NADP+ 2-oxidoreductase (EC 1.1.1.110, 1.1.1.222), encoded by NOEMGP_16930. KEGG R03339; MetaNetX MNXR108105.
- H2O + O2 + N-Acetylputrescine → H2O2 + NH3 + N4-Acetylaminobutanal in the cytosol. N-Acetylputrescine:oxygen oxidoreductase(deaminating)(flavin-containing) (EC 1.4.3.4, 1.4.3.9), encoded by NOEMGP_16525. KEGG R04025; MetaNetX MNXR95900.
- H2O + O2 + Dopamine → H2O2 + NH3 + Protocatechuatealdehyde in the cytosol. 4-(2-Aminoethyl)-1,2-benzenediol:oxygen oxidoreductase(deaminating)(flavin-containing) (EC 1.4.3.4, 1.4.3.9), encoded by NOEMGP_16525. KEGG R04300; MetaNetX MNXR94989.
- H2O + O2 + 3-Methylhistamine → H2O2 + NH3 + Methylimidazoleacetaldehyde in the cytosol. N-Methylhistamine:oxygen oxidoreductase (deaminating) (copper-containing) (EC 1.4.3.4, 1.4.3.9), encoded by NOEMGP_16525. KEGG R04674; MetaNetX MNXR109037.
- H2O + O2 + 3-Methoxytyramine → H2O2 + NH3 + 3-Methoxy-4-hydroxyphenylacetaldehyde in the cytosol. 3-Methoxytyramine:oxygen oxidoreductase (deaminating) (copper-containing) (EC 1.4.3.4, 1.4.3.9), encoded by NOEMGP_16525. KEGG R04890; MetaNetX MNXR94931.
- H2O + O2 + L-Normetanephrine → H2O2 + NH3 + 3-Methoxy-4-hydroxyphenylglycolaldehyde in the cytosol. L-Normetanephrine:oxygen oxidoreductase (deaminating) (copper-containing) (EC 1.4.3.4, 1.4.3.9), encoded by NOEMGP_16525. KEGG R04893; MetaNetX MNXR109198.
- H2O + O2 + L-Metanephrine → H2O2 + Methanamine + 3-Methoxy-4-hydroxyphenylglycolaldehyde in the cytosol. L-Metanephrine:oxygen oxidoreductase (deaminating) (flavin-containing) (EC 1.4.3.4, 1.4.3.9), encoded by NOEMGP_16525. KEGG R04894; MetaNetX MNXR109199.
- O2 + 3-Hydroxykynurenamine → H2O2 + NH3 + Quinoline-4,8-diol in the cytosol. 3-Hydroxykynurenamine:oxygen oxidoreductase(deaminating)(flavin-containing) (EC 1.4.3.4, 1.4.3.9), encoded by NOEMGP_16525. KEGG R04907; MetaNetX MNXR94907.
- O2 + 5-Hydroxykynurenamine → H2O2 + NH3 + Quinoline-4,6-diol in the cytosol. 5-Hydroxykynurenamine:oxygen oxidoreductase(deaminating)(flavin-containing) (EC 1.4.3.4, 1.4.3.9), encoded by NOEMGP_16525.
- H2O + O2 + Didemethylcitalopram → H2O2 + NH3 + Citalopram aldehyde in the cytosol. didemethylcitalopram:oxygen oxidoreductase(deaminating)(flavin-containing) (EC 1.4.3.4, 1.4.3.9), encoded by NOEMGP_16525. KEGG R08348; MetaNetX MNXR97217.
- H2O + O2 + Citalopram → H2O2 + Citalopram aldehyde + (CH3)2NH in the cytosol. Citalopram:oxygen oxidoreductase(deaminating)(flavin-containing) (EC 1.4.3.4, 1.4.3.9), encoded by NOEMGP_16525. KEGG R08346; MetaNetX MNXR111897.
- H2O + O2 + Demethylcitalopram → H2O2 + Methanamine + Citalopram aldehyde in the cytosol. Demethylcitalopram:oxygen oxidoreductase(deaminating)(flavin-containing) (EC 1.4.3.4, 1.4.3.9), encoded by NOEMGP_16525. KEGG R08347; MetaNetX MNXR111898.

Subsystem: L-phenylalanine degradation IV (mammalian, via side chain)